Peptidoglycan biosynthesis in Pseudomonas aeruginosa
Subsystem of Pseudomonas_aeruginosa_RSW8_SEED_model (liaochen1988/Source_code_for_Pseudomonas_Metabolomics_Paper), a genome-scale metabolic model of Pseudomonas aeruginosa. It holds 7 reactions and 5 genes.
The model file names no subsystems; reactions are grouped by the subsystem or pathway that their identifiers have in BiGG, VMH, KEGG or MetaCyc, so a group may be only a fragment of its pathway.

reaction | equation | compartment | EC | gene rule | PMID
UDP N acetylmuramoyl L alanyl D glutamate L lysine gamma ligase ADP forming | ATP + L-Lysine + UDP-N-acetylmuramoyl-L-alanyl-D-glutamate ⇌ ADP + Phosphate + H+ + UDP-N-acetylmuramoyl-L-alanyl-D-glutamyl-L-lysine | cytosol_0 | 6.3.2.7 | fig|287.6647.peg.6230 | -
Undecaprenyl-diphosphate phosphohydrolase | H2O + Bactoprenyl diphosphate → Phosphate + 2 H+ + Undecaprenylphosphate | cytosol_0 | 3.6.1.27 | fig|287.6647.peg.3660 | -
UDPMurAcoyl L Ala D gamma Glu L Lys D Ala D Ala undecaprenyl phosphate phospho N acetylmuramoyl pentapeptide transferase | Undecaprenylphosphate + UDPMurAc(oyl-L-Ala-D-gamma-Glu-L-Lys-D-Ala-D-Ala) ⇌ UMP + MurAc(oyl-L-Ala-D-gamma-Glu-L-Lys-D-Ala-D-Ala)-diphospho- undecaprenol | cytosol_0 | 2.7.8.13 | fig|287.6647.peg.5293 | -
UDP N acetylmuramoyl L alanyl gamma D glutamyl meso 2 6 diaminopimeloyl D alanyl D alanine undecaprenyl phosphate phospho N acetylmuramoyl pentapeptide transferase | Undecaprenylphosphate + UDP-N-acetylmuramoyl-L-alanyl-D-glutamyl-6-carboxy-L-lysyl-D-alanyl- D-alanine ⇌ UMP + Undecaprenyl-diphospho-N-acetylmuramoyl-L-alanyl-D-glutamyl-meso-2-6-diaminopimeloyl-D-alanyl-D-alanine | cytosol_0 | 2.7.8.13 | fig|287.6647.peg.5293 | -
UDP N acetyl D glucosamine undecaprenyl diphospho N acetylmuramoyl L alanyl gamma D glutamyl meso 2 6 diaminopimeloyl D alanyl D alanine 4 beta N acetylglucosaminlytransferase | UDP-N-acetylglucosamine + Undecaprenyl-diphospho-N-acetylmuramoyl-L-alanyl-D-glutamyl-meso-2-6-diaminopimeloyl-D-alanyl-D-alanine ⇌ UDP + Undecaprenyl-diphospho-N-acetylmuramoyl--N-acetylglucosamine-L-ala-D-glu-meso-2-6-diaminopimeloyl-D-ala-D-ala | cytosol_0 | 2.4.1.227 | fig|287.6647.peg.5290 | -
UDP N acetyl D glucosamine N acetyl alpha D muramyloyl L Ala gamma D Glu L Lys D Ala D Ala diphosphoundecaprenol 4 beta N acetylglucosaminlytransferase | UDP-N-acetylglucosamine + MurAc(oyl-L-Ala-D-gamma-Glu-L-Lys-D-Ala-D-Ala)-diphospho- undecaprenol ⇌ UDP + Undecaprenyl-diphospho-N-acetylmuramoyl-(N-acetylglucosamine)-L-alanyl-gamma-D-glutamyl-L-lysyl-D-alanyl-D-alanine | cytosol_0 | 2.4.1.227 | fig|287.6647.peg.5290 | -
Undecaprenyl diphospho N acetylmuramoyl N acetylglucosamine L alanyl gamma D glutamyl L lysyl D alanyl D alanine ammonia ligase ADP forming | ATP + NH3 + Undecaprenyl-diphospho-N-acetylmuramoyl-(N-acetylglucosamine)-L-alanyl-gamma-D-glutamyl-L-lysyl-D-alanyl-D-alanine → ADP + Phosphate + H+ + Undecaprenyl-diphospho-N-acetylmuramoyl-(N-acetylglucosamine)-L-alanyl-D-isoglutaminyl-L-lysyl-D-alanyl-D-alanine | cytosol_0 | 6.3.5.- | fig|287.6647.peg.6062 | -

Genes: fig|287.6647.peg.5290, fig|287.6647.peg.5293, fig|287.6647.peg.6230, fig|287.6647.peg.6062, fig|287.6647.peg.3660